A KEGG organism pathway
Organism: Francisella tularensis subsp. mediasiatica FSC147 (Prokaryotes > Bacteria > other Gammaproteobacteria > Francisella)
Derived from the reference map by orthology, which does not show that the pathway is active here.

## Genes
- rpoB (FTM_0209): DNA-directed RNA polymerase, beta subunit [K03043; EC 2.7.7.6]
- rpoC (FTM_0210): DNA-directed RNA polymerase, beta' subunit [K03046; EC 2.7.7.6]
- rpoA (FTM_1502): DNA-directed RNA polymerase, alpha subunit [K03040; EC 2.7.7.6]
- FTM_1477: DNA-directed RNA polymerase, alpha subunit/40 kD subunit [K03040; EC 2.7.7.6]
- rpoZ (FTM_1381): DNA-directed RNA polymerase, omega subunit [K03060; EC 2.7.7.6]

The pathway described above: RNA polymerase - Francisella tularensis subsp. mediasiatica FSC147
KEGG pathway ftm03020
Class: Genetic Information Processing > Transcription
